sorbitol biosynthesis II in an organism or community that the file does not name
Subsystem of ecoli_k12-draft (kshitijtandon/fisabio-gapseq-workshop), a genome-scale metabolic model of an organism or community that the file does not name. It holds 6 reactions and 1 gene.

1. D-Glucono-1,5-lactone lactonohydrolase, EC 3.1.1.17
   H2O + Gluconolactone → H+ + GLCN  (cytosol)
   KEGG R01519; MetaNetX MNXR107037

2. ATP:D-Gluconate 6-phosphotransferase, EC 2.7.1.12
   ATP + GLCN → H+ + ADP + 6-Phospho-D-gluconate  (cytosol)
   Genes: NP_417894.2
   KEGG R01737; MetaNetX MNXR100390

3. L-Arabinono-1,5-lactone lactonohydrolase, EC 3.1.1.17
   H2O + L-Arabinono-1,5-lactone → H+ + L-Arabinonate  (cytosol)

4. L-Gulono-1,4-lactone lactonohydrolase, EC 3.1.1.17
   H2O + L-Gulonolactone ⇌ H+ + Gulonate  (cytosol)
   KEGG R02933; MetaNetX MNXR100250

5. epsilon-Caprolactone lactonohydrolase, EC 3.1.1.17
   H2O + 2-Oxepanone → H+ + 6-Hydroxyhexanoate  (cytosol)
   KEGG R03751; MetaNetX MNXR108397

6. L-Dehydroascorbate lactonohydrolase, EC 3.1.1.17
   H2O + Dehydroascorbate → 2,3-Dioxo-L-gulonate  (cytosol)
   KEGG R04785; MetaNetX MNXR97151